De Novo Triacylglycerol Biosynthesis TG(18:0/22:5(4Z,7Z,10Z,13Z,16Z)/18:3(9Z,12Z,15Z)) (SMP0018713, PW019588)

Organism: Homo sapiens
Category: Metabolite Pathway / Metabolic

Summary
A triglyceride (TG, triacylglycerol, TAG, or triacylglyceride) is an ester derived from glycerol and three fatty acids. Triglycerides are the main constituents of body fat in humans and other animals, as well as vegetable fat. They are also present in the blood to enable the bidirectional transference of adipose fat and blood glucose from the liver, and are a major component of human skin oils. (Wikipedia) De novo biosynthesis of triglycerides is also known as the phosphatidic acid pathway, and it is mainly associated with the liver and adipose tissue. All membrane-localized enzymes are coloured dark green in the image. First, dihydroxyacetone phosphate (or glycerone phosphate) from glycolysis is used by the cytosolic enzyme glycerol-3-phosphate dehydrogenase [NAD(+)] to synthesize sn-glycerol 3-phosphate. Second, the mitochondrial outer membrane enzyme glycerol-3-phosphate acyltransferase esterifies an acyl-group to the sn-1 position of sn-glycerol 3-phosphate to form 1-acyl-sn-glycerol 3-phosphate (lysophosphatidic acid or LPA). The next three steps are localized to the endoplasmic reticulum membrane. The enzyme 1-acyl-sn-glycerol-3-phosphate acyltransferase converts LPA into phosphatidic acid (1,2-diacyl-sn-glycerol 3-phosphate) by esterifying an acyl-group to the sn-2 position of the glycerol backbone. Next, magnesium-dependent phosphatidate phosphatase catalyzes the conversion of phosphatidic acid into diacylglycerol. Last, the enzyme diacylglycerol O-acyltransferase synthesizes triacylglycerol from diacylglycerol and a fatty acyl-CoA.

Proteins
Glycerol-3-phosphate acyltransferase 1, mitochondrial (GPAM, Q9HCL2); Glycerol-3-phosphate dehydrogenase [NAD(+)], cytoplasmic (GPD1, P21695); 1-acyl-sn-glycerol-3-phosphate acyltransferase alpha (AGPAT1, Q99943); Diacylglycerol O-acyltransferase 1 (DGAT1, O75907); Phosphatidate phosphatase LPIN1 (LPIN1, Q14693)

Metabolites
Coenzyme A; DG(18:0/22:5(4Z,7Z,10Z,13Z,16Z)/0:0); Dihydroxyacetone phosphate; Glycerol 3-phosphate; Hydrogen Ion; LPA(18:0/0:0); NAD; NADH; Osbondoyl-CoA; PA(18:0/22:5(4Z,7Z,10Z,13Z,16Z)); Phosphate; Stearoyl-CoA; TG(18:0/22:5(4Z,7Z,10Z,13Z,16Z)/18:3(9Z,12Z,15Z)); Water; alpha-Linolenoyl-CoA

Steps
1. NADH + Dihydroxyacetone phosphate + Hydrogen Ion => NAD + Glycerol 3-phosphate; catalysed by Glycerol-3-phosphate dehydrogenase [NAD(+)], cytoplasmic (GPD1)
2. Stearoyl-CoA + Glycerol 3-phosphate => Coenzyme A + LPA(18:0/0:0); catalysed by Glycerol-3-phosphate acyltransferase 1, mitochondrial (GPAM)
3. Osbondoyl-CoA + LPA(18:0/0:0) => Coenzyme A + PA(18:0/22:5(4Z,7Z,10Z,13Z,16Z)); catalysed by 1-acyl-sn-glycerol-3-phosphate acyltransferase alpha (AGPAT1)
4. Water + PA(18:0/22:5(4Z,7Z,10Z,13Z,16Z)) => Phosphate + DG(18:0/22:5(4Z,7Z,10Z,13Z,16Z)/0:0); catalysed by Phosphatidate phosphatase LPIN1 (LPIN1)
5. alpha-Linolenoyl-CoA + DG(18:0/22:5(4Z,7Z,10Z,13Z,16Z)/0:0) => Coenzyme A + TG(18:0/22:5(4Z,7Z,10Z,13Z,16Z)/18:3(9Z,12Z,15Z)); catalysed by Diacylglycerol O-acyltransferase 1 (DGAT1)

Linked pathways
Glycolysis via Dihydroxyacetone phosphate

References
PMID 18238778, PMID 21873652, PMID 16214399, PMID 8944226, PMID 24549054, PMID 7772607, PMID 14702039, PMID 17974005